MGYG000318321.gff (ParkinsonLab/ChickenGIT_modeling): pyruvate fermentation to ethanol III
Organism: an organism or community that the file does not name
19 reactions and 5 genes.

1. Ethanol:NAD+ oxidoreductase, EC 1.1.1.1
   NAD + Ethanol <-> H+ + NADH + Acetaldehyde  (cytosol)
   Genes: MGYG000318321_12_8713_6134

2. acetaldehyde:NAD+ oxidoreductase (CoA-acetylating), EC 1.2.1.10
   NAD + CoA + Acetaldehyde <-> H+ + Acetyl-CoA + NADH  (cytosol)
   Genes: MGYG000318321_12_8713_6134

3. Glycerol:NAD+ oxidoreductase, EC 1.1.1.1
   NAD + Glycerol <-> H+ + NADH + D-Glyceraldehyde  (cytosol)
   Genes: MGYG000318321_12_8713_6134 or MGYG000318321_27_19321_20379 or MGYG000318321_6_69739_70824

4. butanal:NAD+ oxidoreductase (CoA-acylating), EC 1.2.1.57
   NAD + CoA + Butanal <-> H+ + NADH + Butyryl-CoA  (cytosol)
   Genes: MGYG000318321_12_8713_6143

5. Retinol:NAD+ oxidoreductase, EC 1.1.1.1
   NAD + Retinol <-> H+ + NADH + Retinal  (cytosol)
   Genes: MGYG000318321_12_8713_6134

6. Propane-1,3-diol:NAD+ 1-oxidoreductase, EC 1.1.1.1
   H+ + NADH + Propanal <-> NAD + Optal  (cytosol)
   Genes: MGYG000318321_12_8713_6134 or MGYG000318321_5_103247_104422

7. Phenylethylalcohol:NAD+ oxidoreductase, EC 1.1.1.1
   NAD + 2-phenylethanol <-> H+ + NADH + alpha-Tolualdehyde  (cytosol)
   Genes: MGYG000318321_12_8713_6134

8. 4-Hydroxyphenylethanol:NAD+ oxidoreductase, EC 1.1.1.1
   NAD + Tyrosol <-> H+ + NADH + 4-Hydroxyphenylacetaldehyde  (cytosol)
   Genes: MGYG000318321_12_8713_6134

9. rxn03282, EC 1.1.1.1
   NAD + 5beta-Cholestane-3alpha,7alpha,26-triol <-> H+ + NADH + 3alpha,7alpha-Dihydroxy-5beta-cholestan-26-al  (cytosol)
   Genes: MGYG000318321_12_8713_6134

10. 3,4-Dihydroxyphenylethyleneglycol:NAD+ oxidoreductase, EC 1.1.1.1
   NAD + 3,4-Dihydroxyphenylethyleneglycol <-> H+ + NADH + 3,4-Dihydroxymandelaldehyde  (cytosol)
   Genes: MGYG000318321_12_8713_6134

11. 3-Methylbutanol:NAD(P) oxidoreductase, EC 1.1.1.1
   NAD + Isoamyl alcohol <-> H+ + NADH + 3-Methylbutanal  (cytosol)
   Genes: MGYG000318321_12_8713_6134

12. 1-hydroxymethylnaphthalene:NAD+ oxidoreductase, EC 1.1.1.1
   NAD + 1-Naphthalenemethanol <-> H+ + NADH + 1-Naphthaldehyde  (cytosol)
   Genes: MGYG000318321_12_8713_6134

13. (2-naphthyl)methanol:NAD+ oxidoreductase, EC 1.1.1.1
   NAD + (2-Naphthyl)methanol <-> H+ + NADH + 2-Naphthaldehyde  (cytosol)
   Genes: MGYG000318321_12_8713_6134

14. Trichloroethanol:NAD+ oxidoreductase, EC 1.1.1.1
   H+ + NADH + Chloral hydrate -> H2O + NAD + Trichloroethanol  (cytosol)
   Genes: MGYG000318321_12_8713_6134

15. alcophosphamide:NAD+ oxidoreductase, EC 1.1.1.1
   H+ + NADH + Aldophosphamide <-> NAD + Alcophosphamide  (cytosol)
   Genes: MGYG000318321_12_8713_6134

16. 2-phenyl-1,3-propanediol monocarbamate:NAD+ oxidoreductase, EC 1.1.1.1
   NAD + 2-Phenyl-1,3-propanediol monocarbamate <-> H+ + NADH + 3-Carbamoyl-2-phenylpropionaldehyde  (cytosol)
   Genes: MGYG000318321_12_8713_6134

17. 4-hydroxy-5-phenyltetrahydro-1,3-oxazin-2-one:NAD+ oxidoreductase, EC 1.1.1.1
   NAD + 4-Hydroxy-5-phenyltetrahydro-1,3-oxazin-2-one <-> H+ + NADH + 5-Phenyl-1,3-oxazinane-2,4-dione  (cytosol)
   Genes: MGYG000318321_12_8713_6134

18. trans-3-Chloro-2-propene-1-ol:NAD+ oxidoreductase, EC 1.1.1.1
   NAD + trans-3-Chloro-2-propene-1-ol <-> H+ + NADH + 3-Chloroallyl aldehyde  (cytosol)
   Genes: MGYG000318321_12_8713_6134

19. cis-3-Chloro-2-propene-1-ol:NAD+ oxidoreductase, EC 1.1.1.1
   NAD + cis-3-Chloro-2-propene-1-ol <-> H+ + NADH + cis-3-Chloroallyl aldehyde  (cytosol)
   Genes: MGYG000318321_12_8713_6134